# Cardiolipin Biosynthesis CL(18:0/18:3(9Z,12Z,15Z)/20:0/22:0) (SMP0081470, PW082486)

Organism: Arabidopsis thaliana
Category: Metabolite Pathway / Metabolic

## Steps
1. NADH + Dihydroxyacetone phosphate + Hydrogen Ion => NAD + Glycerol 3-phosphate; catalyst: Glycerol-3-phosphate dehydrogenase [NAD(+)], chloroplastic (DHAPRD)
2. Stearoyl-CoA + Glycerol 3-phosphate => Coenzyme A + LPA(18:0/0:0); catalyst: glycerol-3-phosphate acyltransferase 1 (GPAT1)
3. LPA(18:0/0:0) + alpha-Linolenoyl-CoA => PA(18:0/18:3(9Z,12Z,15Z)) + Coenzyme A; catalyst: 1-acyl-sn-glycerol-3-phosphate acyltransferase 3 (LPAT3)
4. Transport: PA(18:0/18:3(9Z,12Z,15Z)) [Mitochondrial Outer Membrane] => PA(18:0/18:3(9Z,12Z,15Z)) [Mitochondrial Inner Membrane]
5. PA(18:0/18:3(9Z,12Z,15Z)) + Cytidine triphosphate => CDP-DG(18:0/18:3(9Z,12Z,15Z)) + Pyrophosphate; catalyst: Phosphatidate cytidylyltransferase 1 (CDS1); EC 2.7.7.41
6. CDP-DG(18:0/18:3(9Z,12Z,15Z)) + Glycerol 3-phosphate => Cytidine monophosphate + PGP(18:0/18:3(9Z,12Z,15Z)); catalyst: CDP-diacylglycerol--glycerol-3-phosphate 3-phosphatidyltransferase 1, chloroplastic (PGP1); EC 2.7.8.5
7. Water + PGP(18:0/18:3(9Z,12Z,15Z)) => Phosphate + PG(18:0/18:3(9Z,12Z,15Z)); catalyst: Putative dual specificity protein phosphatase DSP8 (AT2G35680)
8. CDP-DG(20:0/22:0) + PG(18:0/18:3(9Z,12Z,15Z)) => Cytidine monophosphate + CL(18:0/18:3(9Z,12Z,15Z)/20:0/22:0); catalyst: Cardiolipin synthase (CMP-forming), mitochondrial (CLS)

## Linked pathways
Glycolysis via Dihydroxyacetone phosphate

## Proteins
Cardiolipin synthase (CMP-forming), mitochondrial (CLS, Q93YW7); Phosphatidate cytidylyltransferase 1 (CDS1, O04928); 1-acyl-sn-glycerol-3-phosphate acyltransferase 3 (LPAT3, Q9SYC8); Putative dual specificity protein phosphatase DSP8 (AT2G35680, Q9ZQP1); glycerol-3-phosphate acyltransferase 1 (GPAT1, Q9SHJ5); CDP-diacylglycerol--glycerol-3-phosphate 3-phosphatidyltransferase 1, chloroplastic (PGP1, O80952); Glycerol-3-phosphate dehydrogenase [NAD(+)] 1, chloroplastic (DHAPRD, Q9SCX9)

## Metabolites
CDP-DG(18:0/18:3(9Z,12Z,15Z)); CDP-DG(20:0/22:0); CL(18:0/18:3(9Z,12Z,15Z)/20:0/22:0); Coenzyme A; Cytidine monophosphate; Cytidine triphosphate; Dihydroxyacetone phosphate; Glycerol 3-phosphate; Hydrogen Ion; LPA(18:0/0:0); NAD; NADH; PA(18:0/18:3(9Z,12Z,15Z)); PG(18:0/18:3(9Z,12Z,15Z)); PGP(18:0/18:3(9Z,12Z,15Z)); Phosphate; Pyrophosphate; Stearoyl-CoA; Water; alpha-Linolenoyl-CoA

## Summary
Cardiolipin (CL) is an important component of the inner mitochondrial membrane, and it is essential for the optimal function of numerous enzymes that are involved in mitochondrial energy metabolism (Wikipedia). Cardiolipin biosynthesis occurs mainly in the mitochondria. All membrane-localized enzymes are coloured dark green in the image. First, dihydroxyacetone phosphate (or glycerone phosphate) from glycolysis is used by the chloroplastic enzyme glycerol-3-phosphate dehydrogenase [NAD(+)] to synthesize sn-glycerol 3-phosphate. Second, the mitochondrial enzyme glycerol-3-phosphate acyltransferase esterifies an acyl-group to the sn-1 position of sn-glycerol 3-phosphate to form 1-acyl-sn-glycerol 3-phosphate (lysophosphatidic acid or LPA). Third, the enzyme 1-acyl-sn-glycerol-3-phosphate acyltransferase converts LPA into phosphatidic acid (PA or 1,2-diacyl-sn-glycerol 3-phosphate) by esterifying an acyl-group to the sn-2 position of the glycerol backbone. PA is then transferred to the inner mitochondrial membrane to continue cardiolipin synthesis. Fourth, magnesium-dependent phosphatidate cytidylyltransferase catalyzes the conversion of PA into CDP-diacylglycerol. Fifth, CDP-diacylglycerol--glycerol-3-phosphate 3-phosphatidyltransferase synthesizes phosphatidylglycerophosphate (PGP). Sixth, phosphatidylglycerophosphatase and protein-tyrosine phosphatase dephosphorylates PGP to form phosphatidylglycerol (PG). Last, cardiolipin synthase catalyzes the synthesis of cardiolipin by transferring a phosphatidyl group from a second CDP-diacylglycerol to PG. It requires a divalent metal cation cofactor.

## References
PMID 22409430, PMID 22303259, PMID 9628582, PMID 27862469, PMID 14593172, PMID 12897259, PMID 11130712, PMID 14993207, PMID 9085581, PMID 12068104, PMID 10617197